Cardiolipin Biosynthesis CL(i-12:0/a-17:0/i-17:0/a-17:0)[rac] (SMP0546803)

Organism: Bos taurus
Category: Metabolite Pathway / Metabolic
Propagated by homology from SMP0367498

Summary:
Cardiolipin (CL) is an important component of the inner mitochondrial membrane where it constitutes about 20% of the total lipid composition. It is essential for the optimal function of numerous enzymes that are involved in mitochondrial energy metabolism (Wikipedia). Cardiolipin biosynthesis occurs mainly in the mitochondria, but there also exists an alternative synthesis route for CDP-diacylglycerol that takes place in the endoplasmic reticulum. This second route may supplement this pathway. All membrane-localized enzymes are coloured dark green in the image. First, dihydroxyacetone phosphate (or glycerone phosphate) from glycolysis is used by the cytosolic enzyme glycerol-3-phosphate dehydrogenase [NAD(+)] to synthesize sn-glycerol 3-phosphate. Second, the mitochondrial outer membrane enzyme glycerol-3-phosphate acyltransferase esterifies an acyl-group to the sn-1 position of sn-glycerol 3-phosphate to form 1-acyl-sn-glycerol 3-phosphate (lysophosphatidic acid or LPA). Third, the enzyme 1-acyl-sn-glycerol-3-phosphate acyltransferase converts LPA into phosphatidic acid (PA or 1,2-diacyl-sn-glycerol 3-phosphate) by esterifying an acyl-group to the sn-2 position of the glycerol backbone. PA is then transferred to the inner mitochondrial membrane to continue cardiolipin synthesis. Fourth, magnesium-dependent phosphatidate cytidylyltransferase catalyzes the conversion of PA into CDP-diacylglycerol. Fifth, CDP-diacylglycerol--glycerol-3-phosphate 3-phosphatidyltransferase synthesizes phosphatidylglycerophosphate (PGP). Sixth, phosphatidylglycerophosphatase and protein-tyrosine phosphatase dephosphorylates PGP to form phosphatidylglycerol (PG). Last, cardiolipin synthase catalyzes the synthesis of cardiolipin by transferring a phosphatidyl group from a second CDP-diacylglycerol to PG. It requires a divalent metal cation cofactor.

Reactions among these elements:
1. Dihydroxyacetone phosphate + NADH => Glycerol 3-phosphate + NAD; catalyst: Glycerol-3-phosphate dehydrogenase [NAD(+)], cytoplasmic (GPD1)
2. Isododecanoyl-CoA + Glycerol 3-phosphate => Coenzyme A + LysoPA(i-12:0/0:0); catalyst: Glycerol-3-phosphate acyltransferase
3. LysoPA(i-12:0/0:0) + Anteisoheptadecanoyl-CoA => PA(i-12:0/a-17:0) + Coenzyme A; catalyst: 1-Acyl-sn-glycerol-3-phosphate acyltransferase epsilon
4. Cytidine triphosphate + PA(i-12:0/a-17:0) => Pyrophosphate + CDP-DG(i-12:0/a-17:0); catalyst: Phosphatidate cytidylyltransferase 2
5. CDP-DG(i-12:0/a-17:0) + Glycerol 3-phosphate => PGP(i-12:0/a-17:0) + Cytidine monophosphate; catalyst: CDP-diacylglycerol--glycerol-3-phosphate 3-phosphatidyltransferase, mitochondrial

Proteins:
Glycerol-3-phosphate dehydrogenase [NAD(+)], cytoplasmic (GPD1, Q5EA88); Glycerol-3-phosphate dehydrogenase [NAD(+)], cytoplasmic (GPD1, Q2HJE6); Phosphatidate cytidylyltransferase 2 (CDS2, A0JNC1); CDP-diacylglycerol--glycerol-3-phosphate 3-phosphatidyltransferase, mitochondrial (PGS1, Q2KJ28); Glycerol-3-phosphate acyltransferase; 1-Acyl-sn-glycerol-3-phosphate acyltransferase epsilon; Phosphatidylglycerophosphatase and protein-tyrosine phosphatase 1; Cardiolipin synthase

Genes in the diagram:
GPAM, AGPAT4, PTPMT1, CRLS1

Metabolites:
Anteisoheptadecanoyl-CoA; CDP-DG(i-12:0/a-17:0); CDP-DG(i-17:0/a-17:0); Coenzyme A; Cytidine monophosphate; Cytidine triphosphate; Dihydroxyacetone phosphate; Glycerol 3-phosphate; Hydrogen Ion; Isododecanoyl-CoA; LysoPA(i-12:0/0:0); NAD; NADH; PA(i-12:0/a-17:0); PG(16:0/16:0); PGP(i-12:0/a-17:0); Phosphate; Pyrophosphate; Water

References:
PMID 16305752, PMID 16276094, PMID 19393038